nucleotide metabolism in Arabidopsis thaliana
Subsystem of ArabidopsisCoreModel (emilpaulitz/PCM), a genome-scale metabolic model of Arabidopsis thaliana. It holds 18 reactions and 16 genes.

reaction | equation | compartment | EC | gene rule | PMID
adenylate kinase | Adenosine triphosphate + Adenosine 5-phosphate => 2 Adenosine diphosphate | cytosol | 2.7.4.3 | ADK or AT5G50370 or ADK1 | -
guanylate kinase | Adenosine triphosphate + H+ + Guanosine 5-phosphate => Adenosine diphosphate + Guanosine diphosphate | cytosol | 2.7.4.8 | GK-1 or AGK2 | -
Ribonucleoside-diphosphate reductase | Reduced thioredoxin + Guanosine diphosphate => H2O + Oxidized thioredoxin + 2-Deoxyguanosine 5-diphosphate | cytosol | 1.17.4.1 | RNR1 and (RNR2A or TSO2) | -
Nucleoside-diphosphate kinase | Adenosine triphosphate + 2-Deoxyguanosine 5-diphosphate => Adenosine diphosphate + 2-Deoxyguanosine 5-triphosphate | cytosol | 2.7.4.6 | NDPK1 or NDPK2 | 18823588
Nucleoside-diphosphate kinase | Adenosine triphosphate + Guanosine diphosphate => Adenosine diphosphate + H+ + Guanosine triphosphate | cytosol | 2.7.4.6 | NDPK1 or NDPK2 | 18823588
UMP/CMP kinase | Adenosine triphosphate + H+ + Uridine 5-phosphate => Adenosine diphosphate + Uridine diphosphate | cytosol | 2.7.4.14 | PYR6 | -
Ribonucleoside-diphosphate reductase | Uridine diphosphate + Reduced thioredoxin => H2O + Oxidized thioredoxin + 2-Deoxyuridine 5-diphosphate | cytosol | 1.17.4.1 | RNR1 and (RNR2A or TSO2) | -
Nucleoside-diphosphate kinase | Adenosine triphosphate + 2-Deoxyuridine 5-diphosphate => Adenosine diphosphate + 2-Deoxyuridine 5-triphosphate | cytosol | 2.7.4.6 | NDPK1 or NDPK2 | 18823588
Deoxyuridine-triphosphatase | H2O + 2-Deoxyuridine 5-triphosphate => 2 H+ + Diphosphate + 2-Deoxyuridine 5-monophosphate | cytosol | 3.6.1.23 | DUT1 | -
Thymidylate synthase | 5,10-Methylenetetrahydrofolate + 2-Deoxyuridine 5-monophosphate => Dihydrofolate + 2-Deoxythymidine 5-monophosphate | cytosol | 2.1.1.45 | THY-1 or AT2G21550 | -
Thymidine monophosphate kinase | Adenosine triphosphate + H+ + 2-Deoxythymidine 5-monophosphate => Adenosine diphosphate + 2-Deoxythymidine 5-diphosphate | cytosol | 2.7.4.9 | ZEU1 | -
Nucleoside-diphosphate kinase | Adenosine triphosphate + 2-Deoxythymidine 5-diphosphate => Adenosine diphosphate + 2-Deoxythymidine 5-triphosphate | cytosol | 2.7.4.6 | NDPK1 or NDPK2 | 18823588
Nucleoside-diphosphate kinase | Adenosine triphosphate + Uridine diphosphate => Adenosine diphosphate + H+ + Uridine triphosphate | cytosol | 2.7.4.6 | NDPK1 or NDPK2 | 18823588
Nucleoside-triphosphatase | H2O + Cytidine triphosphate => Orthophosphate + Cytidine diphosphate | cytosol | 3.6.1.15 | APY1 | -
Ribonucleoside-diphosphate reductase | Reduced thioredoxin + Cytidine diphosphate => H2O + Oxidized thioredoxin + 2-Deoxycytidine 5-diphosphate | cytosol | 1.17.4.1 | RNR1 and (RNR2A or TSO2) | -
Nucleoside-diphosphate kinase | Adenosine triphosphate + 2-Deoxycytidine 5-diphosphate => Adenosine diphosphate + 2-Deoxycytidine 5-triphosphate | cytosol | 2.7.4.6 | NDPK1 or NDPK2 | 18823588
Ribonucleoside-diphosphate reductase | Adenosine diphosphate + H+ + Reduced thioredoxin => H2O + Oxidized thioredoxin + 2-Deoxyadenosine 5-diphosphate | cytosol | 1.17.4.1 | RNR1 and (RNR2A or TSO2) | -
Nucleoside-diphosphate kinase | Adenosine triphosphate + 2-Deoxyadenosine 5-diphosphate => Adenosine diphosphate + 2-Deoxyadenosine 5-triphosphate | cytosol | 2.7.4.6 | NDPK1 or NDPK2 | 18823588

Genes: ADK, AT5G50370, ADK1, GK-1, AGK2, PYR6, APY1, RNR1, RNR2A, TSO2, DUT1, THY-1, AT2G21550, ZEU1, NDPK1, NDPK2